Taurine and hypotaurine metabolism in an organism or community that the file does not name
Subsystem of 1496.5998.PATRIC.KEGGprot.bhi (csbl/cdifficile_diet_interactions), a genome-scale metabolic model of an organism or community that the file does not name. It holds 3 reactions and 5 genes.
The model file names no subsystems; reactions are grouped by the subsystem or pathway that their identifiers have in BiGG, VMH, KEGG or MetaCyc, so a group may be only a fragment of its pathway.
Gene identifiers with a prefix, such as cdf:CD630_15340, appear to be sequence matches in KEGG and can belong to other species.

- Taurine + (5-L-Glutamyl)-peptide <=> 5-Glutamyl-taurine + Peptide in the cytosol. (5-L-Glutamyl)-Peptide:Taurine 5-Glutamyltransferase (EC 2.3.2.2), encoded by cdf:CD630_15340.
- ATP + Acetate <=> Acetylphosphate + ADP in the cytosol. Acetate Kinase (Ec:2.7.2.1) (EC 2.7.2.15), encoded by cdf:CD630_11750.
- Phosphate + Acetyl-CoA <=> CoA + Acetylphosphate in the cytosol. Acetyl-Coa:Phosphate Acetyltransferase (EC 2.3.1.8), encoded by pdc:CDIF630_02124 or cdc:CD196_2524 or rtg:NCTC13098_06494.